N-Acetylneuraminate, N-Acetylmannosamine, and N-Acetylglucosamine Degradation (SMP0469695)

Organism: Citrobacter koseri ATCC BAA-895
Category: Metabolite Pathway / Metabolic
Propagated by homology from SMP0002044

Description:
The degradation of N-acetylneuraminate begins with its incorporation into the cytosol through a hydrogen symporter. Once inside the cytosol it is degraded by a N-acetylneuraminate lyase resulting in a release of a pyruvic acid and N-acetymannosamine. The latter compound is phosphorylated by an ATP driven N-Acetylmannosamine kinase resulting in the release of an ADP, a hydrogen ion and a N-Acetyl-D-mannosamine 6-phosphate. This phosphorylated compound is then metabolized by a putative N-acetylmannosamine-6-phosphate 2-epimerase resulting in the release of a N-Acetyl-D-glucosamine 6-phosphate. This compound is then deacetylated through a N-acetylglucosamine-6-phosphate deacetylase resulting in the release of an Acetic acid and a glucosamine 6-phosphate This compound can then be deaminated through a glucosamine-6-phosphate deaminase resulting in the release of an ammonium and a beta-D-fructofuranose 6-phosphate which can then be incorporated into the glycolysis pathway.